Peptidoglycan biosynthesis in Helicobacter pylori OK113
Subsystem of Path2Models BMID000000142197, a genome-scale metabolic model of Helicobacter pylori OK113. It holds 13 reactions and 9 genes.
The model assigns no subsystems; reactions are grouped by the KEGG pathway of their KEGG reaction, so a group may be only a fragment of its pathway. Arrows are two-way because the pipeline did not curate directions.

- H(+) + UDP-N-acetylmuramoyl-L-alanyl-D-glutamyl-6-carboxy-L-lysyl-D-alanyl-D-alanine + ADP + phosphate <=> UDP-N-acetylmuramoyl-L-alanyl-D-gamma-glutamyl-meso-2,6-diaminoheptanedioate(4-) + ATP + D-alanyl-D-alanine in the intracellular. UDP-N-acetylmuramoyl-L-alanyl-D-glutamyl-meso-2,6-diaminoheptanedioate:D-alanyl-D-alanine ligase(ADP-forming) (EC 6.3.2.10, 6.3.2.15), encoded by HPOK113_0748.
- H(+) + D-alanyl-D-alanine + ADP + phosphate <=> 2 D-alanine zwitterion + ATP in the intracellular. D-alanine:D-alanine ligase (ADP-forming) (EC 6.3.2.4), encoded by HPOK113_0746.
- H(+) + ADP + UDP-N-acetyl-alpha-D-muramoyl-L-alanyl-gamma-D-glutamyl-L-lysyl-D-alanyl-D-alanine + phosphate <=> ATP + D-alanyl-D-alanine + UDP-N-acetylmuramoyl-L-alanyl-D-gamma-glutamyl-L-lysine(3-) in the intracellular. UDP-N-acetylmuramoyl-L-alanyl-D-glutamyl-L-lysine:alanyl-D-alanine ligase (ADP-forming) (EC 6.3.2.10), encoded by HPOK113_0748.
- H(+) + UDP-N-acetylmuramoyl-L-alanyl-D-gamma-glutamyl-meso-2,6-diaminoheptanedioate(4-) + ADP + phosphate <=> ATP + meso-2,6-diaminopimelic acid dizwitterion + UDP-N-acetylmuramoyl-L-alanyl-D-glutamate(4-) in the intracellular. UDP-N-acetylmuramoyl-L-alanyl-D-glutamate:(L)-meso-2,6-diaminoheptanedioate gamma-ligase (ADP-forming) (EC 6.3.2.13), encoded by HPOK113_1407.
- H(+) + ADP + phosphate + UDP-N-acetylmuramoyl-L-alanyl-D-glutamate(4-) <=> UDP-N-acetylmuramoyl-L-alaninate(3-) + ATP + D-glutamate in the intracellular. UDP-N-acetylmuramoyl-L-alanine:D-glutamate ligase(ADP-forming) (EC 6.3.2.9), encoded by HPOK113_0478.
- H(+) + UDP-N-acetylmuramoyl-L-alaninate(3-) + ADP + phosphate <=> ATP + L-alanine zwitterion + UDP-N-acetyl-alpha-D-muramate in the intracellular. UDP-N-acetylmuramate:L-alanine ligase (ADP-forming) (EC 6.3.2.8), encoded by HPOK113_0639.
- H(+) + NADH(2-) + UDP-N-acetyl-3-O-(1-carboxylatovinyl)-alpha-D-glucosamine <=> UDP-N-acetyl-alpha-D-muramate + NAD(+) in the intracellular. UDP-N-acetylmuramate:NADP+ oxidoreductase (EC 1.1.1.158), encoded by HPOK113_1333.
- H(+) + UDP-N-acetyl-3-O-(1-carboxylatovinyl)-alpha-D-glucosamine + NADPH <=> NADP(+) + UDP-N-acetyl-alpha-D-muramate in the intracellular. UDP-N-acetylmuramate:NADP+ oxidoreductase (EC 1.1.1.158), encoded by HPOK113_1333.
- H(+) + undecaprenyldiphosphonato-N-acetyl-(N-acetylglucosaminyl)muramoyl-L-alanyl-gamma-D-glutamyl-L-lysyl-D-alanyl-D-alanine + UDP <=> undecaprenyldiphosphonato-N-acetylmuramoyl-L-alanyl-D-gamma-glutamyl-L-lysyl-D-alanyl-D-alanine + UDP-N-acetyl-alpha-D-glucosamine(2-) in the intracellular. UDP-N-acetyl-D-glucosamine:N-acetyl-alpha-D-muramyl(oyl-L-Ala-gamma-D-Glu-L-Lys-D-Ala-D-Ala)-diphosphoundecaprenol 4-beta-N-acetylglucosaminlytransferase (EC 2.4.1.227), encoded by HPOK113_1115.
- undecaprenyldiphosphonato-N-acetylmuramoyl-L-alanyl-D-gamma-glutamyl-L-lysyl-D-alanyl-D-alanine + UMP(2-) <=> UDP-N-acetyl-alpha-D-muramoyl-L-alanyl-gamma-D-glutamyl-L-lysyl-D-alanyl-D-alanine + ditrans,octacis-undecaprenyl phosphate in the intracellular. UDPMurAc(oyl-L-Ala-D-gamma-Glu-L-Lys-D-Ala-D-Ala):undecaprenyl-phosphate phospho-N-acetylmuramoyl-pentapeptide-transferase (EC 2.7.8.13), encoded by HPOK113_0477.
- UDP-N-acetylmuramoyl-L-alanyl-D-glutamyl-6-carboxy-L-lysyl-D-alanyl-D-alanine + ditrans,octacis-undecaprenyl phosphate <=> N-acetylmuramoyl-L-alanyl-D-glutamyl-meso-2,6-diaminopimelyl-D-alanyl-D-alanine-diphosphoundecaprenol + UMP(2-) in the intracellular. UDP-N-acetylmuramoyl-L-alanyl-gamma-D-glutamyl-meso-2,6-diaminopimeloyl-D-alanyl-D-alanine:undecaprenyl-phosphate phospho-N-acetylmuramoyl-pentapeptide-transferase (EC 2.7.8.13), encoded by HPOK113_0477.
- H(+) + N-acetylmuramoyl-L-alanyl-D-glutamyl-meso-2,6-diaminopimelyl-D-alanyl-D-alanine-diphosphoundecaprenyl-N-acetylglucosamine + UDP <=> N-acetylmuramoyl-L-alanyl-D-glutamyl-meso-2,6-diaminopimelyl-D-alanyl-D-alanine-diphosphoundecaprenol + UDP-N-acetyl-alpha-D-glucosamine(2-) in the intracellular. UDP-N-acetyl-D-glucosamine:undecaprenyl-diphospho-N-acetylmuramoyl-L-alanyl-gamma-D-glutamyl-meso-2,6-diaminopimeloyl-D-alanyl-D-alanine 4-beta-N-acetylglucosaminlytransferase (EC 2.4.1.227), encoded by HPOK113_1115.
- UDP-N-acetyl-alpha-D-glucosamine(2-) + phosphoenolpyruvate <=> UDP-N-acetyl-3-O-(1-carboxylatovinyl)-alpha-D-glucosamine + phosphate in the intracellular. Phosphoenolpyruvate:UDP-N-acetyl-D-glucosamine 1-carboxyvinyl-transferase (EC 2.5.1.7), encoded by HPOK113_0662.